phosphatidylinositol biosynthesis I (bacteria) in an organism or community that the file does not name
Subsystem of 376_genome (pavan-kumar-s/community_modelling), a genome-scale metabolic model of an organism or community that the file does not name. It holds 7 reactions and 2 genes.

- H2O + Inositol 1,3-bisphosphate → 2 H+ + Phosphate + Inositol 1-phosphate in the cytosol. D-myo-Inositol-1,3-bisphosphate 3-phosphohydrolase (EC 3.1.3.64, 3.1.3.65), encoded by NODE_11_25229_25705.
- D-glucose-6-phosphate ⇌ Inositol 3-phosphate in the cytosol. 1D-myo-inositol-3-phosphate lyase (isomerizing) (EC 5.5.1.4), encoded by NODE_11_23778_25064.
- 6-O-phosphonato-alpha-D-glucopyranose ⇌ Inositol 3-phosphate in the cytosol. 1D-myo-inositol-3-phosphate lyase (isomerizing) (EC 5.5.1.4), encoded by NODE_11_23778_25064.
- beta-D-Glucose 6-phosphate ⇌ Inositol 3-phosphate in the cytosol. 1D-myo-inositol-3-phosphate lyase (isomerizing) (EC 5.5.1.4), encoded by NODE_11_23778_25064.
- H2O + 1-Phosphatidyl-1D-myo-inositol 3-phosphate → H+ + Phosphate + 1-Phosphatidyl-myo-inositol in the cytosol. 1-Phosphatidyl-1D-myo-inositol 3-phosphate 3-phosphohydrolase (EC 3.1.3.64, 3.1.3.65), encoded by NODE_11_25229_25705.
- H2O + 1-Phosphatidyl-1D-myo-inositol 3,4-bisphosphate → H+ + Phosphate + Phosphatidylinositol 4-phosphate in the cytosol. 1-Phosphatidyl-1D-myo-inositol 3,4-bisphosphate 3-phosphohydrolase (EC 3.1.3.64, 3.1.3.65), encoded by NODE_11_25229_25705.
- H2O + D-glucose-6-phosphate → Phosphate + L-Inositol in the cytosol. myo-Inositol Synthesis (EC 5.5.1.4), encoded by NODE_11_23778_25064.

Genes: NODE_11_25229_25705, NODE_11_23778_25064